blankName (saracardoso/Metabolic_Models): Fatty acid biosynthesis (unsaturated)
Organism: Homo sapiens
32 reactions and 15 genes.

- H+ + malonyl-CoA + oleoyl-CoA -> 3-oxo-11-cis-eicosenoyl-CoA + CO2 + CoA in the cytosol. MAR02305 (EC 2.3.1.199), encoded by ELOVL5 or ELOVL1 or ELOVL4 or ELOVL3 or ELOVL7 or ELOVL6 or ELOVL2. PMID 10970790.
- 3-oxo-11-cis-eicosenoyl-CoA + H+ + NADPH -> 3(S)-hydroxy-11-cis-eicosenoyl-CoA + NADP+ in the cytosol. MAR02307 (EC 1.1.1.330), encoded by HSD17B12. PMID 10970790.
- 3(S)-hydroxy-11-cis-eicosenoyl-CoA -> H2O + trans,cis-2,11-eicosadienoyl-CoA in the cytosol. MAR02309 (EC 4.2.1.134), encoded by HACD3 or HIGD2A or HACD1 or HACD4 or HACD2. PMID 10970790.
- H+ + NADPH + trans,cis-2,11-eicosadienoyl-CoA -> (11Z)-eicosenoyl-CoA + NADP+ in the cytosol. MAR02311 (EC 1.3.1.93), encoded by TECR or TECRL. PMID 10970790.
- (11Z)-eicosenoyl-CoA + H+ + malonyl-CoA -> 3-oxo-13cis-docosenoyl-CoA + CO2 + CoA in the cytosol. MAR02315 (EC 2.3.1.199), encoded by ELOVL5 or ELOVL1 or ELOVL4 or ELOVL3 or ELOVL7 or ELOVL6 or ELOVL2. PMID 10970790.
- 3-oxo-13cis-docosenoyl-CoA + H+ + NADPH -> 3(S)-hydroxy-13-cis-docosenoyl-CoA + NADP+ in the cytosol. MAR02317 (EC 1.1.1.330), encoded by HSD17B12. PMID 10970790.
- 3(S)-hydroxy-13-cis-docosenoyl-CoA -> H2O + trans,cis-2,13-docosadienoyl-CoA in the cytosol. MAR02319 (EC 4.2.1.134), encoded by HACD3 or HIGD2A or HACD1 or HACD4 or HACD2. PMID 10970790.
- H+ + NADPH + trans,cis-2,13-docosadienoyl-CoA -> (13Z)-docosenoyl-CoA + NADP+ in the cytosol. MAR02321 (EC 1.3.1.93), encoded by TECR or TECRL. PMID 10970790.
- (13Z)-docosenoyl-CoA + H+ + malonyl-CoA -> 3-oxo-cis-15-tetracosaenoyl-CoA + CO2 + CoA in the cytosol. MAR02324 (EC 2.3.1.199), encoded by ELOVL5 or ELOVL1 or ELOVL4 or ELOVL3 or ELOVL7 or ELOVL6 or ELOVL2. PMID 10970790.
- 3-oxo-cis-15-tetracosaenoyl-CoA + H+ + NADPH -> 3(S)-hydroxy-cis-15-tetracosaenoyl-CoA + NADP+ in the cytosol. MAR02326 (EC 1.1.1.330), encoded by HSD17B12. PMID 10970790.
- 3(S)-hydroxy-cis-15-tetracosaenoyl-CoA -> H2O + trans,cis-2,15-tetracosadienoyl-CoA in the cytosol. MAR02328 (EC 4.2.1.134), encoded by HACD3 or HIGD2A or HACD1 or HACD4 or HACD2. PMID 10970790.
- H+ + NADPH + trans,cis-2,15-tetracosadienoyl-CoA -> (15Z)-tetracosenoyl-CoA + NADP+ in the cytosol. MAR02330 (EC 1.3.1.93), encoded by TECR or TECRL. PMID 10970790.
- (15Z)-tetracosenoyl-CoA + H+ + malonyl-CoA -> 3-oxo-hexacosenoyl-CoA + CO2 + CoA in the cytosol. MAR02332 (EC 2.3.1.199), encoded by ELOVL5 or ELOVL1 or ELOVL4 or ELOVL3 or ELOVL7 or ELOVL6 or ELOVL2. PMID 10970790.
- 3-oxo-hexacosenoyl-CoA + H+ + NADPH -> 3(S)-hydroxy-hexacosenoyl-CoA + NADP+ in the cytosol. MAR02334 (EC 1.1.1.330), encoded by HSD17B12. PMID 10970790.
- 3(S)-hydroxy-hexacosenoyl-CoA -> H2O + trans,cis-2,17-hexacosadienoyl-CoA in the cytosol. MAR02336 (EC 4.2.1.134), encoded by HACD3 or HIGD2A or HACD1 or HACD4 or HACD2. PMID 10970790.
- H+ + NADPH + trans,cis-2,17-hexacosadienoyl-CoA -> hexacosenoyl-CoA + NADP+ in the cytosol. MAR02338 (EC 1.3.1.93), encoded by TECR or TECRL. PMID 10970790.
- cis-vaccenoyl-CoA + H+ + malonyl-CoA -> 3-oxo-13-cis-eicosenoyl-CoA + CO2 + CoA in the cytosol. MAR02342 (EC 2.3.1.199), encoded by ELOVL5 or ELOVL1 or ELOVL4 or ELOVL3 or ELOVL7 or ELOVL6 or ELOVL2. PMID 10970790.
- 3-oxo-13-cis-eicosenoyl-CoA + H+ + NADPH -> 3(S)-hydroxy-13-cis-eicosenoyl-CoA + NADP+ in the cytosol. MAR02343 (EC 1.1.1.330), encoded by HSD17B12. PMID 10970790.
- 3(S)-hydroxy-13-cis-eicosenoyl-CoA -> H2O + trans,cis-2,13-eicosadienoyl-CoA in the cytosol. MAR02344 (EC 4.2.1.134), encoded by HACD3 or HIGD2A or HACD1 or HACD4 or HACD2. PMID 10970790.
- H+ + NADPH + trans,cis-2,13-eicosadienoyl-CoA -> (13Z)-eicosenoyl-CoA + NADP+ in the cytosol. MAR02345 (EC 1.3.1.93), encoded by TECR or TECRL. PMID 10970790.
- (7Z)-octadecenoyl-CoA + H+ + malonyl-CoA -> 3-oxo-9-cis-eicosenoyl-CoA + CO2 + CoA in the cytosol. MAR02347 (EC 2.3.1.199), encoded by ELOVL5 or ELOVL1 or ELOVL4 or ELOVL3 or ELOVL7 or ELOVL6 or ELOVL2. PMID 10970790.
- 3-oxo-9-cis-eicosenoyl-CoA + H+ + NADPH -> 3(S)-hydroxy-9-cis-eicosenoyl-CoA + NADP+ in the cytosol. MAR02348 (EC 1.1.1.330), encoded by HSD17B12. PMID 10970790.
- 3(S)-hydroxy-9-cis-eicosenoyl-CoA -> H2O + trans,cis-2,9-eicosadienoyl-CoA in the cytosol. MAR02349 (EC 4.2.1.134), encoded by HACD3 or HIGD2A or HACD1 or HACD4 or HACD2. PMID 10970790.
- H+ + NADPH + trans,cis-2,9-eicosadienoyl-CoA -> 9-eicosenoyl-CoA + NADP+ in the cytosol. MAR02350 (EC 1.3.1.93), encoded by TECR or TECRL. PMID 10970790.
- 9-eicosenoyl-CoA + H+ + malonyl-CoA -> 3-oxo-11cis-docosenoyl-CoA + CO2 + CoA in the cytosol. MAR02353 (EC 2.3.1.199), encoded by ELOVL5 or ELOVL1 or ELOVL4 or ELOVL3 or ELOVL7 or ELOVL6 or ELOVL2. PMID 10970790.
- 3-oxo-11cis-docosenoyl-CoA + H+ + NADPH -> 3(S)-hydroxy-11-cis-docosenoyl-CoA + NADP+ in the cytosol. MAR02354 (EC 1.1.1.330), encoded by HSD17B12. PMID 10970790.
- 3(S)-hydroxy-11-cis-docosenoyl-CoA -> H2O + trans,cis-2,11-docosadienoyl-CoA in the cytosol. MAR02355 (EC 4.2.1.134), encoded by HACD3 or HIGD2A or HACD1 or HACD4 or HACD2. PMID 10970790.
- H+ + NADPH + trans,cis-2,11-docosadienoyl-CoA -> (11Z)-docosenoyl-CoA + NADP+ in the cytosol. MAR02356 (EC 1.3.1.93), encoded by TECR or TECRL. PMID 10970790.
- (6Z,9Z)-octadecadienoyl-CoA + H+ + malonyl-CoA -> 3-oxo-eicosadienoyl-CoA + CO2 + CoA in the cytosol. MAR02361 (EC 2.3.1.199), encoded by ELOVL5 or ELOVL1 or ELOVL4 or ELOVL3 or ELOVL7 or ELOVL6 or ELOVL2. PMID 10970790.
- 3-oxo-eicosadienoyl-CoA + H+ + NADPH -> 3(S)-hydroxy-3-oxo-eicosadienoyl-CoA + NADP+ in the cytosol. MAR02362 (EC 1.1.1.330), encoded by HSD17B12. PMID 10970790.
- 3(S)-hydroxy-3-oxo-eicosadienoyl-CoA -> H2O + trans,cis-2,8,11-eicosatrienoyl-CoA in the cytosol. MAR02363 (EC 4.2.1.134), encoded by HACD3 or HIGD2A or HACD1 or HACD4 or HACD2. PMID 10970790.
- H+ + NADPH + trans,cis-2,8,11-eicosatrienoyl-CoA -> (8Z,11Z)-eicosadienoyl-CoA + NADP+ in the cytosol. MAR02364 (EC 1.3.1.93), encoded by TECR or TECRL. PMID 10970790.

Genes: ELOVL5, ELOVL1, ELOVL4, ELOVL3, ELOVL7, ELOVL6, ELOVL2, HSD17B12, HACD3, HIGD2A, HACD1, HACD4, HACD2, TECR, TECRL